Unassigned in Streptococcus mutans 21
Subsystem of AGORA2 Streptococcus mutans 21, a genome-scale metabolic model of Streptococcus mutans 21, version 2.01. It holds 4 reactions and 9 genes.

1. Oxaloacetate Decarboxylase (OAADC), EC 1.1.1.38, 1.1.1.40, 4.1.1.-, 4.1.1.3
   H+ + Oxaloacetate → CO2 + Pyruvate  (cytosol)
   Genes: SMU93_RS00855 or SMU93_RS00825 or SMU93_RS00830 or (WP_002271087.1 or SMU93_RS06180)

2. ATP:(R)-Glycerate 3-Phosphotransferase Ec:2.7.1.31 (r0339)
   ATP + D-glycerate → 3-Phospho-D-glycerate + ADP + H+  (cytosol)
   Genes: (WP_002273806.1 or SMU93_RS04720) or SMU93_RS06260

3. Isocitrate:NADP+ Oxidoreductase (Decarboxylating) Ec:1.1.1.42 (r0422)
   Isocitrate + NADP+ ⇌ oxalatosuccinate(3-) + H+ + NADPH  (cytosol)
   Genes: SMU93_RS05480

4. Oxalosuccinate:NADP+ Oxidoreductase (Decarboxylating) Ec:1.1.1.42 (r0082)
   oxalatosuccinate(3-) + H+ → 2-Oxoglutarate + CO2  (cytosol)
   Genes: SMU93_RS05480